blankName (saracardoso/Metabolic_Models): Transport reactions (part 20 of 21)
Organism: Homo sapiens
4034 reactions and 586 genes.

3803. L-Normetanephrine Seceretion via Secretory Vesicle (ATP Driven) (MAR11314)
   2 ATP [cytosol] + 2 H2O [cytosol] + 3 normetanephrine [cytosol] -> 2 ADP [cytosol] + 2 H+ [cytosol] + 2 Pi [cytosol] + 3 normetanephrine [extracellular]
   Evidence: PMID 21749716

3804. N-Acetylneuraminate Proton Symport (MAR11308), EC 3.1.4.12
   H+ [extracellular] + N-acetylneuraminate [extracellular] -> H+ [cytosol] + N-acetylneuraminate [cytosol]
   Evidence: PMID 21749716 Closed in the default model.

3805. N-Acetylneuraminate Export (MAR11323)
   N-acetylneuraminate [cytosol] -> N-acetylneuraminate [extracellular]
   Evidence: PMID 25901891

3806. Transport of 1-Phosphatidyl-1D-Myo-Inositol (MAR11583)
   PI pool [cytosol] -> PI pool [extracellular]
   Evidence: PMID 8145081 Closed in the default model.

3807. Transport of 1-Phosphatidyl-1D-Myo-Inositol, Vescicular (MAR11649), EC 3.6.3.44, 3.6.3.1
   PI pool [extracellular] -> PI pool [cytosol]
   Evidence: PMID 10856719

3808. Transport of 1-Palmitoylglycerophosphoinositol (MAR11584)
   1-Palmitoylglycerophosphoinositol [cytosol] -> 1-Palmitoylglycerophosphoinositol [extracellular]
   Evidence: PMID 8145081 Closed in the default model.

3809. Transport of 1-Palmitoylglycerophosphoinositol, Vescicular (MAR11651)
   1-Palmitoylglycerophosphoinositol [extracellular] -> 1-Palmitoylglycerophosphoinositol [cytosol]
   Evidence: PMID 10856719 Closed in the default model.

3810. Transport of 1-Arachidonoylglycerophosphoinositol (MAR11585)
   1-Arachidonoylglycerophosphoinositol [cytosol] -> 1-Arachidonoylglycerophosphoinositol [extracellular]
   Evidence: PMID 8145081 Closed in the default model.

3811. Transport of 1-Arachidonoylglycerophosphoinositol, Vescicular (MAR11650)
   1-Arachidonoylglycerophosphoinositol [extracellular] -> 1-Arachidonoylglycerophosphoinositol [cytosol]
   Evidence: PMID 10856719 Closed in the default model.

3812. Transport of 1-Stearoylglycerophosphoinositol (MAR11586)
   1-Stearoylglycerophosphoinositol [cytosol] -> 1-Stearoylglycerophosphoinositol [extracellular]
   Evidence: PMID 8145081 Closed in the default model.

3813. Transport of 1-Stearoylglycerophosphoinositol, Vescicular (MAR11652)
   1-Stearoylglycerophosphoinositol [extracellular] -> 1-Stearoylglycerophosphoinositol [cytosol]
   Evidence: PMID 10856719 Closed in the default model.

3814. Transport of 1-Docosahexenoylglycerophosphocholine (Delta 4, 7, 10, 13, 16, 19), Sn1-Lpc (22:6) (MAR11587), EC 3.6.3.44, 3.6.3.1
   ATP [cytosol] + H2O [cytosol] + 1-Docosahexenoylglycerophosphocholine (Delta 4, 7, 10, 13, 16, 19), Sn1-Lpc (22:6) [cytosol] -> ADP [cytosol] + H+ [cytosol] + Pi [cytosol] + 1-Docosahexenoylglycerophosphocholine (Delta 4, 7, 10, 13, 16, 19), Sn1-Lpc (22:6) [extracellular]
   Genes: ABCB4 or ATP8B1 or ATP8B2 or ABCA1 or ATP10A
   Evidence: PMID 9070263, 11355874, 25947375 Closed in the default model.

3815. Transport of 1-Docosahexenoylglycerophosphocholine (Delta 4, 7, 10, 13, 16, 19), Sn1-Lpc (22:6), Vescicular (MAR11674), EC 3.6.3.44, 3.6.3.1
   1-Docosahexenoylglycerophosphocholine (Delta 4, 7, 10, 13, 16, 19), Sn1-Lpc (22:6) [extracellular] -> 1-Docosahexenoylglycerophosphocholine (Delta 4, 7, 10, 13, 16, 19), Sn1-Lpc (22:6) [cytosol]
   Evidence: PMID 10856719 Closed in the default model.

3816. Transport of 2-Linoleoylglycerophosphocholine (MAR11588), EC 3.6.3.44, 3.6.3.1
   ATP [cytosol] + H2O [cytosol] + 2-Linoleoylglycerophosphocholine [cytosol] -> ADP [cytosol] + H+ [cytosol] + Pi [cytosol] + 2-Linoleoylglycerophosphocholine [extracellular]
   Genes: ABCB4 or ATP8B1 or ATP8B2 or ABCA1 or ATP10A
   Evidence: PMID 9070263, 11355874, 25947375 Closed in the default model.

3817. Transport of 2-Linoleoylglycerophosphocholine, Vescicular (MAR11653)
   2-Linoleoylglycerophosphocholine [extracellular] -> 2-Linoleoylglycerophosphocholine [cytosol]
   Evidence: PMID 10856719 Closed in the default model.

3818. Transport of 2-Oleoylglycerophosphocholine (MAR11589), EC 3.6.3.44, 3.6.3.1
   ATP [cytosol] + H2O [cytosol] + 2-Oleoylglycerophosphocholine [cytosol] -> ADP [cytosol] + H+ [cytosol] + Pi [cytosol] + 2-Oleoylglycerophosphocholine [extracellular]
   Genes: ABCB4 or ATP8B1 or ATP8B2 or ABCA1 or ATP10A
   Evidence: PMID 9070263, 11355874, 25947375 Closed in the default model.

3819. Transport of 2-Oleoylglycerophosphocholine, Vescicular (MAR11654)
   2-Oleoylglycerophosphocholine [extracellular] -> 2-Oleoylglycerophosphocholine [cytosol]
   Evidence: PMID 10856719 Closed in the default model.

3820. Transport of 2-Stearoylglycerophosphocholine (MAR11590), EC 3.6.3.44, 3.6.3.1
   ATP [cytosol] + H2O [cytosol] + 2-Stearoylglycerophosphocholine [cytosol] -> ADP [cytosol] + H+ [cytosol] + Pi [cytosol] + 2-Stearoylglycerophosphocholine [extracellular]
   Genes: ABCB4 or ATP8B1 or ATP8B2 or ABCA1 or ATP10A
   Evidence: PMID 9070263, 11355874, 25947375 Closed in the default model.

3821. Transport of 2-Stearoylglycerophosphocholine, Vescicular (MAR11655)
   2-Stearoylglycerophosphocholine [extracellular] -> 2-Stearoylglycerophosphocholine [cytosol]
   Evidence: PMID 10856719 Closed in the default model.

3822. Transport of 1-Arachidonoyl-Glycero-3-Phosphocholine (MAR11591), EC 3.6.3.44, 3.6.3.1
   ATP [cytosol] + H2O [cytosol] + 1-Arachidonoyl-Glycero-3-Phosphocholine [cytosol] -> ADP [cytosol] + H+ [cytosol] + Pi [cytosol] + 1-Arachidonoyl-Glycero-3-Phosphocholine [extracellular]
   Genes: ABCB4 or ATP8B1 or ATP8B2 or ABCA1 or ATP10A
   Evidence: PMID 9070263, 11355874, 25947375 Closed in the default model.

3823. Transport of 1-Arachidonoyl-Glycero-3-Phosphocholine, Vescicular (MAR11656)
   1-Arachidonoyl-Glycero-3-Phosphocholine [extracellular] -> 1-Arachidonoyl-Glycero-3-Phosphocholine [cytosol]
   Evidence: PMID 10856719 Closed in the default model.

3824. Transport of 1-Docosahexaenoylglycerophosphocholine (MAR11592), EC 3.6.3.44, 3.6.3.1
   ATP [cytosol] + H2O [cytosol] + 1-Docosahexaenoylglycerophosphocholine [cytosol] -> ADP [cytosol] + H+ [cytosol] + Pi [cytosol] + 1-Docosahexaenoylglycerophosphocholine [extracellular]
   Genes: ABCB4 or ATP8B1 or ATP8B2 or ABCA1 or ATP10A
   Evidence: PMID 9070263, 11355874, 25947375 Closed in the default model.

3825. Transport of 1-Docosahexaenoylglycerophosphocholine, Vescicular (MAR11657)
   1-Docosahexaenoylglycerophosphocholine [extracellular] -> 1-Docosahexaenoylglycerophosphocholine [cytosol]
   Evidence: PMID 10856719 Closed in the default model.

3826. Transport of 1-Eicosadienoylglycerophosphocholine (Delta 11, 14) (MAR11593), EC 3.6.3.44, 3.6.3.1
   ATP [cytosol] + H2O [cytosol] + 1-Eicosadienoylglycerophosphocholine (Delta 11,14) [cytosol] -> ADP [cytosol] + H+ [cytosol] + Pi [cytosol] + 1-Eicosadienoylglycerophosphocholine (Delta 11,14) [extracellular]
   Genes: ABCB4 or ATP8B1 or ATP8B2 or ABCA1 or ATP10A
   Evidence: PMID 9070263, 11355874, 25947375 Closed in the default model.

3827. Transport of 1-Eicosadienoylglycerophosphocholine (Delta 11, 14), Vescicular (MAR11658)
   1-Eicosadienoylglycerophosphocholine (Delta 11,14) [extracellular] -> 1-Eicosadienoylglycerophosphocholine (Delta 11,14) [cytosol]
   Evidence: PMID 10856719 Closed in the default model.

3828. Transport of 1-Eicosatrienoylglycerophosphocholine (Delta 11, 14, 17) (MAR11594), EC 3.6.3.44, 3.6.3.1
   ATP [cytosol] + H2O [cytosol] + 1-Eicosatrienoylglycerophosphocholine (Delta 11, 14, 17) [cytosol] -> ADP [cytosol] + H+ [cytosol] + Pi [cytosol] + 1-Eicosatrienoylglycerophosphocholine (Delta 11, 14, 17) [extracellular]
   Genes: ABCB4 or ATP8B1 or ATP8B2 or ABCA1 or ATP10A
   Evidence: PMID 9070263, 11355874, 25947375 Closed in the default model.

3829. Transport of 1-Eicosatrienoylglycerophosphocholine (Delta 11, 14, 17), Vescicular (MAR11659)
   1-Eicosatrienoylglycerophosphocholine (Delta 11, 14, 17) [extracellular] -> 1-Eicosatrienoylglycerophosphocholine (Delta 11, 14, 17) [cytosol]
   Evidence: PMID 10856719 Closed in the default model.

3830. Transport of 1-Heptadecanoylglycerophosphocholine (MAR11595), EC 3.6.3.44, 3.6.3.1
   ATP [cytosol] + H2O [cytosol] + 1-Heptadecanoylglycerophosphocholine [cytosol] -> ADP [cytosol] + H+ [cytosol] + Pi [cytosol] + 1-Heptadecanoylglycerophosphocholine [extracellular]
   Genes: ABCB4 or ATP8B1 or ATP8B2 or ABCA1 or ATP10A
   Evidence: PMID 9070263, 11355874, 25947375 Closed in the default model.

3831. Transport of 1-Heptadecanoylglycerophosphocholine, Vescicular (MAR11660)
   1-Heptadecanoylglycerophosphocholine [extracellular] -> 1-Heptadecanoylglycerophosphocholine [cytosol]
   Evidence: PMID 10856719 Closed in the default model.

3832. Transport of 1-Linoleoylglycerophosphocholine (Delta 9, 12) (MAR11596), EC 3.6.3.44, 3.6.3.1
   ATP [cytosol] + H2O [cytosol] + 1-Linoleoylglycerophosphocholine (Delta 9,12) [cytosol] -> ADP [cytosol] + H+ [cytosol] + Pi [cytosol] + 1-Linoleoylglycerophosphocholine (Delta 9,12) [extracellular]
   Genes: ABCB4 or ATP8B1 or ATP8B2 or ABCA1 or ATP10A
   Evidence: PMID 9070263, 11355874, 25947375 Closed in the default model.

3833. Transport of 1-Linoleoylglycerophosphocholine (Delta 9, 12), Vescicular (MAR11661), EC 3.6.3.44, 3.6.3.1
   1-Linoleoylglycerophosphocholine (Delta 9,12) [extracellular] -> 1-Linoleoylglycerophosphocholine (Delta 9,12) [cytosol]
   Evidence: PMID 10856719 Closed in the default model.

3834. Transport of 1-Myristoylglycerophosphocholine (MAR11597), EC 3.6.3.44, 3.6.3.1
   ATP [cytosol] + H2O [cytosol] + 1-Myristoylglycerophosphocholine [cytosol] -> ADP [cytosol] + H+ [cytosol] + Pi [cytosol] + 1-Myristoylglycerophosphocholine [extracellular]
   Genes: ABCB4 or ATP8B1 or ATP8B2 or ABCA1 or ATP10A
   Evidence: PMID 9070263, 11355874, 25947375 Closed in the default model.

3835. Transport of 1-Myristoylglycerophosphocholine, Vescicular (MAR11662)
   1-Myristoylglycerophosphocholine [extracellular] -> 1-Myristoylglycerophosphocholine [cytosol]
   Evidence: PMID 10856719 Closed in the default model.

3836. Transport of 1-Pentadecanoylglycerophosphocholine, Sn1-Lpc (15:0) (MAR11598), EC 3.6.3.44, 3.6.3.1
   ATP [cytosol] + H2O [cytosol] + 1-Pentadecanoylglycerophosphocholine, Sn1-Lpc (15:0) [cytosol] -> ADP [cytosol] + H+ [cytosol] + Pi [cytosol] + 1-Pentadecanoylglycerophosphocholine, Sn1-Lpc (15:0) [extracellular]
   Genes: ABCB4 or ATP8B1 or ATP8B2 or ABCA1 or ATP10A
   Evidence: PMID 9070263, 11355874, 25947375 Closed in the default model.

3837. Transport of 1-Pentadecanoylglycerophosphocholine, Sn1-Lpc (15:0), Vescicular (MAR11663)
   1-Pentadecanoylglycerophosphocholine, Sn1-Lpc (15:0) [extracellular] -> 1-Pentadecanoylglycerophosphocholine, Sn1-Lpc (15:0) [cytosol]
   Evidence: PMID 10856719 Closed in the default model.

3838. Transport of 1-Octadeca-Trienoylglycerophosphocholine, Sn1-Lpc (18:3, Delta 9, 12, 15) (MAR11599), EC 3.6.3.44, 3.6.3.1
   ATP [cytosol] + H2O [cytosol] + 1-Octadeca-Trienoylglycerophosphocholine, Sn1-Lpc (18:3, Delta 9, 12, 15) [cytosol] -> ADP [cytosol] + H+ [cytosol] + Pi [cytosol] + 1-Octadeca-Trienoylglycerophosphocholine, Sn1-Lpc (18:3, Delta 9, 12, 15) [extracellular]
   Genes: ABCB4 or ATP8B1 or ATP8B2 or ABCA1 or ATP10A
   Evidence: PMID 9070263, 11355874, 25947375 Closed in the default model.

3839. Transport of 1-Octadeca-Trienoylglycerophosphocholine, Sn1-Lpc (18:3, Delta 9, 12, 15), Vescicular (MAR11664)
   1-Octadeca-Trienoylglycerophosphocholine, Sn1-Lpc (18:3, Delta 9, 12, 15) [extracellular] -> 1-Octadeca-Trienoylglycerophosphocholine, Sn1-Lpc (18:3, Delta 9, 12, 15) [cytosol]
   Evidence: PMID 10856719 Closed in the default model.

3840. Transport of 1-Octadeca-Trienoylglycerophosphocholine, Sn1-Lpc (18:3, Delta 6, 9, 12) (MAR11600), EC 3.6.3.44, 3.6.3.1
   ATP [cytosol] + H2O [cytosol] + 1-Octadeca-Trienoylglycerophosphocholine, Sn1-Lpc (18:3, Delta 6, 9, 12) [cytosol] -> ADP [cytosol] + H+ [cytosol] + Pi [cytosol] + 1-Octadeca-Trienoylglycerophosphocholine, Sn1-Lpc (18:3, Delta 6, 9, 12) [extracellular]
   Genes: ABCB4 or ATP8B1 or ATP8B2 or ABCA1 or ATP10A
   Evidence: PMID 9070263, 11355874, 25947375 Closed in the default model.

3841. Transport of 1-Octadeca-Trienoylglycerophosphocholine, Sn1-Lpc (18:3, Delta 6, 9, 12), Vescicular (MAR11665)
   1-Octadeca-Trienoylglycerophosphocholine, Sn1-Lpc (18:3, Delta 6, 9, 12) [extracellular] -> 1-Octadeca-Trienoylglycerophosphocholine, Sn1-Lpc (18:3, Delta 6, 9, 12) [cytosol]
   Evidence: PMID 10856719 Closed in the default model.

3842. Transport of 1-NoNADecanoylglycerophosphocholine, Sn1-Lpc (19:0) (MAR11601), EC 3.6.3.44, 3.6.3.1
   ATP [cytosol] + H2O [cytosol] + 1-Nonadecanoylglycerophosphocholine, Sn1-Lpc (19:0) [cytosol] -> ADP [cytosol] + H+ [cytosol] + Pi [cytosol] + 1-Nonadecanoylglycerophosphocholine, Sn1-Lpc (19:0) [extracellular]
   Genes: ABCB4 or ATP8B1 or ATP8B2 or ABCA1 or ATP10A
   Evidence: PMID 9070263, 11355874, 25947375 Closed in the default model.

3843. Transport of 1-NoNADecanoylglycerophosphocholine, Sn1-Lpc (19:0), Vescicular (MAR11666), EC 3.6.3.44, 3.6.3.1
   1-Nonadecanoylglycerophosphocholine, Sn1-Lpc (19:0) [extracellular] -> 1-Nonadecanoylglycerophosphocholine, Sn1-Lpc (19:0) [cytosol]
   Evidence: PMID 10856719 Closed in the default model.

3844. Transport of 1-Eicosenoylglycerophosphocholine (Delta 11) , Sn1-Lpc (20:1) (MAR11602), EC 3.6.3.44, 3.6.3.1
   ATP [cytosol] + H2O [cytosol] + 1-Eicosenoylglycerophosphocholine (Delta 11) ,Sn1-Lpc (20:1) [cytosol] -> ADP [cytosol] + H+ [cytosol] + Pi [cytosol] + 1-Eicosenoylglycerophosphocholine (Delta 11) ,Sn1-Lpc (20:1) [extracellular]
   Genes: ABCB4 or ATP8B1 or ATP8B2 or ABCA1 or ATP10A
   Evidence: PMID 9070263, 11355874, 25947375 Closed in the default model.

3845. Transport of 1-Eicosenoylglycerophosphocholine (Delta 11) , Sn1-Lpc (20:1), Vescicular (MAR11667), EC 3.6.3.44, 3.6.3.1
   1-Eicosenoylglycerophosphocholine (Delta 11) ,Sn1-Lpc (20:1) [extracellular] -> 1-Eicosenoylglycerophosphocholine (Delta 11) ,Sn1-Lpc (20:1) [cytosol]
   Evidence: PMID 10856719 Closed in the default model.

3846. Transport of 1-Dihomo-Linolenoylglycerophosphocholine (20:3, Delta 8, 11, 14), Lysopc A C20:3 (MAR11603), EC 3.6.3.44, 3.6.3.1
   ATP [cytosol] + H2O [cytosol] + 1-Dihomo-Linolenoylglycerophosphocholine (20:3, Delta 8, 11, 14), Lysopc A C20:3 [cytosol] -> ADP [cytosol] + H+ [cytosol] + Pi [cytosol] + 1-Dihomo-Linolenoylglycerophosphocholine (20:3, Delta 8, 11, 14), Lysopc A C20:3 [extracellular]
   Genes: ABCB4 or ATP8B1 or ATP8B2 or ABCA1 or ATP10A
   Evidence: PMID 9070263, 11355874, 25947375 Closed in the default model.

3847. Transport of 1-Dihomo-Linolenoylglycerophosphocholine (20:3, Delta 8, 11, 14), Lysopc A C20:3, Vescicular (MAR11668), EC 3.6.3.44, 3.6.3.1
   1-Dihomo-Linolenoylglycerophosphocholine (20:3, Delta 8, 11, 14), Lysopc A C20:3 [extracellular] -> 1-Dihomo-Linolenoylglycerophosphocholine (20:3, Delta 8, 11, 14), Lysopc A C20:3 [cytosol]
   Evidence: PMID 10856719 Closed in the default model.

3848. Transport of 1-Eicosatetraenoylglycerophosphocholine (Delta 8, 11, 14, 17), Sn1-Lpc (20:4) (MAR11604), EC 3.6.3.44, 3.6.3.1
   ATP [cytosol] + H2O [cytosol] + 1-Eicosatetraenoylglycerophosphocholine (Delta 8, 11, 14, 17), Sn1-Lpc (20:4) [cytosol] -> ADP [cytosol] + H+ [cytosol] + Pi [cytosol] + 1-Eicosatetraenoylglycerophosphocholine (Delta 8, 11, 14, 17), Sn1-Lpc (20:4) [extracellular]
   Genes: ABCB4 or ATP8B1 or ATP8B2 or ABCA1 or ATP10A
   Evidence: PMID 9070263, 11355874, 25947375 Closed in the default model.

3849. Transport of 1-Eicosatetraenoylglycerophosphocholine (Delta 8, 11, 14, 17), Sn1-Lpc (20:4), Vescicular (MAR11669), EC 3.6.3.44, 3.6.3.1
   1-Eicosatetraenoylglycerophosphocholine (Delta 8, 11, 14, 17), Sn1-Lpc (20:4) [extracellular] -> 1-Eicosatetraenoylglycerophosphocholine (Delta 8, 11, 14, 17), Sn1-Lpc (20:4) [cytosol]
   Evidence: PMID 10856719 Closed in the default model.

3850. Transport of 1-Eicosapentenoylglycerophosphocholine (Delta 5, 8, 11, 14, 17), Sn1-Lpc (20:5) (MAR11605), EC 3.6.3.44, 3.6.3.1
   ATP [cytosol] + H2O [cytosol] + 1-Eicosapentenoylglycerophosphocholine (Delta 5, 8, 11, 14, 17), Sn1-Lpc (20:5) [cytosol] -> ADP [cytosol] + H+ [cytosol] + Pi [cytosol] + 1-Eicosapentenoylglycerophosphocholine (Delta 5, 8, 11, 14, 17), Sn1-Lpc (20:5) [extracellular]
   Genes: ABCB4 or ATP8B1 or ATP8B2 or ABCA1 or ATP10A
   Evidence: PMID 9070263, 11355874, 25947375 Closed in the default model.

3851. Transport of 1-Eicosapentenoylglycerophosphocholine (Delta 5, 8, 11, 14, 17), Sn1-Lpc (20:5), Vescicular (MAR11670), EC 3.6.3.44, 3.6.3.1
   1-Eicosapentenoylglycerophosphocholine (Delta 5, 8, 11, 14, 17), Sn1-Lpc (20:5) [extracellular] -> 1-Eicosapentenoylglycerophosphocholine (Delta 5, 8, 11, 14, 17), Sn1-Lpc (20:5) [cytosol]
   Evidence: PMID 10856719 Closed in the default model.

3852. Transport of 1-Docosatetraenoylglycerophosphocholine (Delta 7, 10, 13, 16), Sn1-Lpc (22:4) (MAR11606), EC 3.6.3.44, 3.6.3.1
   ATP [cytosol] + H2O [cytosol] + 1-Docosatetraenoylglycerophosphocholine (Delta 7, 10, 13, 16), Sn1-Lpc (22:4) [cytosol] -> ADP [cytosol] + H+ [cytosol] + Pi [cytosol] + 1-Docosatetraenoylglycerophosphocholine (Delta 7, 10, 13, 16), Sn1-Lpc (22:4) [extracellular]
   Genes: ABCB4 or ATP8B1 or ATP8B2 or ABCA1 or ATP10A
   Evidence: PMID 9070263, 11355874, 25947375 Closed in the default model.

3853. Transport of 1-Docosatetraenoylglycerophosphocholine (Delta 7, 10, 13, 16), Sn1-Lpc (22:4), Vescicular (MAR11671), EC 3.6.3.44, 3.6.3.1
   1-Docosatetraenoylglycerophosphocholine (Delta 7, 10, 13, 16), Sn1-Lpc (22:4) [extracellular] -> 1-Docosatetraenoylglycerophosphocholine (Delta 7, 10, 13, 16), Sn1-Lpc (22:4) [cytosol]
   Evidence: PMID 10856719 Closed in the default model.

3854. Transport of 1-Docosapentenoylglycerophosphocholine (Delta 7, 10, 13, 16, 19), Sn1-Lpc (22:5)-W3 (MAR11607), EC 3.6.3.44, 3.6.3.1
   ATP [cytosol] + H2O [cytosol] + 1-Docosapentenoylglycerophosphocholine (Delta 7, 10, 13, 16, 19), Sn1-Lpc (22:5)-W3 [cytosol] -> ADP [cytosol] + H+ [cytosol] + Pi [cytosol] + 1-Docosapentenoylglycerophosphocholine (Delta 7, 10, 13, 16, 19), Sn1-Lpc (22:5)-W3 [extracellular]
   Genes: ABCB4 or ATP8B1 or ATP8B2 or ABCA1 or ATP10A
   Evidence: PMID 9070263, 11355874, 25947375 Closed in the default model.

3855. Transport of 1-Docosapentenoylglycerophosphocholine (Delta 7, 10, 13, 16, 19), Sn1-Lpc (22:5)-W3, Vescicular (MAR11672), EC 3.6.3.44, 3.6.3.1
   1-Docosapentenoylglycerophosphocholine (Delta 7, 10, 13, 16, 19), Sn1-Lpc (22:5)-W3 [extracellular] -> 1-Docosapentenoylglycerophosphocholine (Delta 7, 10, 13, 16, 19), Sn1-Lpc (22:5)-W3 [cytosol]
   Evidence: PMID 10856719 Closed in the default model.

3856. Transport of 1-Docosapentenoylglycerophosphocholine (Delta 4, 7, 10, 13, 16), Sn1-Lpc (22:5)-W6 (MAR11608), EC 3.6.3.44, 3.6.3.1
   ATP [cytosol] + H2O [cytosol] + 1-Docosapentenoylglycerophosphocholine (Delta 4, 7, 10, 13, 16), Sn1-Lpc (22:5)-W6 [cytosol] -> ADP [cytosol] + H+ [cytosol] + Pi [cytosol] + 1-Docosapentenoylglycerophosphocholine (Delta 4, 7, 10, 13, 16), Sn1-Lpc (22:5)-W6 [extracellular]
   Genes: ABCB4 or ATP8B1 or ATP8B2 or ABCA1 or ATP10A
   Evidence: PMID 9070263, 11355874, 25947375 Closed in the default model.

3857. Transport of 1-Docosapentenoylglycerophosphocholine (Delta 4, 7, 10, 13, 16), Sn1-Lpc (22:5)-W6, Vescicular (MAR11673), EC 3.6.3.44, 3.6.3.1
   1-Docosapentenoylglycerophosphocholine (Delta 4, 7, 10, 13, 16), Sn1-Lpc (22:5)-W6 [extracellular] -> 1-Docosapentenoylglycerophosphocholine (Delta 4, 7, 10, 13, 16), Sn1-Lpc (22:5)-W6 [cytosol]
   Evidence: PMID 10856719 Closed in the default model.

3858. Transport of 1-Lignocericylglycerophosphocholine (24:0), Lysopc A C24 (MAR11609), EC 3.6.3.44, 3.6.3.1
   ATP [cytosol] + H2O [cytosol] + 1-Lignocericylglycerophosphocholine (24:0), Lysopc A C24 [cytosol] -> ADP [cytosol] + H+ [cytosol] + Pi [cytosol] + 1-Lignocericylglycerophosphocholine (24:0), Lysopc A C24 [extracellular]
   Genes: ABCB4 or ATP8B1 or ATP8B2 or ABCA1 or ATP10A
   Evidence: PMID 9070263, 11355874, 25947375 Closed in the default model.

3859. Transport of 1-Lignocericylglycerophosphocholine (24:0), Lysopc A C24, Vescicular (MAR11675), EC 3.6.3.44, 3.6.3.1
   1-Lignocericylglycerophosphocholine (24:0), Lysopc A C24 [extracellular] -> 1-Lignocericylglycerophosphocholine (24:0), Lysopc A C24 [cytosol]
   Evidence: PMID 10856719 Closed in the default model.

3860. Transport of 1-Oleoylglycerophosphocholine (Delta 9) (MAR11610), EC 3.6.3.44, 3.6.3.1
   ATP [cytosol] + H2O [cytosol] + 1-Oleoylglycerophosphocholine (Delta 9) [cytosol] -> ADP [cytosol] + H+ [cytosol] + Pi [cytosol] + 1-Oleoylglycerophosphocholine (Delta 9) [extracellular]
   Genes: ABCB4 or ATP8B1 or ATP8B2 or ABCA1 or ATP10A
   Evidence: PMID 9070263, 11355874, 25947375 Closed in the default model.

3861. Transport of 1-Oleoylglycerophosphocholine (Delta 9), Vescicular (MAR11676), EC 3.6.3.44, 3.6.3.1
   1-Oleoylglycerophosphocholine (Delta 9) [extracellular] -> 1-Oleoylglycerophosphocholine (Delta 9) [cytosol]
   Evidence: PMID 10856719 Closed in the default model.

3862. Transport of 1-Palmitoleoylglycerophosphocholine (Delta 9) (MAR11611), EC 3.6.3.44, 3.6.3.1
   ATP [cytosol] + H2O [cytosol] + 1-Palmitoleoylglycerophosphocholine (Delta 9) [cytosol] -> ADP [cytosol] + H+ [cytosol] + Pi [cytosol] + 1-Palmitoleoylglycerophosphocholine (Delta 9) [extracellular]
   Genes: ABCB4 or ATP8B1 or ATP8B2 or ABCA1 or ATP10A
   Evidence: PMID 9070263, 11355874, 25947375 Closed in the default model.

3863. Transport of 1-Palmitoleoylglycerophosphocholine (Delta 9), Vescicular (MAR11678), EC 3.6.3.44, 3.6.3.1
   1-Palmitoleoylglycerophosphocholine (Delta 9) [extracellular] -> 1-Palmitoleoylglycerophosphocholine (Delta 9) [cytosol]
   Evidence: PMID 10856719 Closed in the default model.

3864. Transport of 1-Stearoylglycerophosphocholine (MAR11612), EC 3.6.3.44, 3.6.3.1
   ATP [cytosol] + H2O [cytosol] + 1-Stearoylglycerophosphocholine [cytosol] -> ADP [cytosol] + H+ [cytosol] + Pi [cytosol] + 1-Stearoylglycerophosphocholine [extracellular]
   Genes: ABCB4 or ATP8B1 or ATP8B2 or ABCA1 or ATP10A
   Evidence: PMID 9070263, 11355874, 25947375 Closed in the default model.

3865. Transport of 1-Stearoylglycerophosphocholine, Vescicular (MAR11679), EC 3.6.3.44, 3.6.3.1
   1-Stearoylglycerophosphocholine [extracellular] -> 1-Stearoylglycerophosphocholine [cytosol]
   Evidence: PMID 10856719 Closed in the default model.

3866. Transport of 1-Didecanoylglycerophosphoethanolamine (C12:0 Pe) (MAR11613), EC 3.6.3.1
   ATP [cytosol] + H2O [cytosol] + 1-Didecanoylglycerophosphoethanolamine (C12:0 Pe) [cytosol] -> ADP [cytosol] + H+ [cytosol] + Pi [cytosol] + 1-Didecanoylglycerophosphoethanolamine (C12:0 Pe) [extracellular]
   Genes: ATP11A or ATP11C
   Evidence: PMID 25947375

3867. Transport of 1-Didecanoylglycerophosphoethanolamine (C12:0 Pe), Vescicular (MAR11680), EC 3.6.3.44, 3.6.3.1
   1-Didecanoylglycerophosphoethanolamine (C12:0 Pe) [extracellular] -> 1-Didecanoylglycerophosphoethanolamine (C12:0 Pe) [cytosol]
   Evidence: PMID 10856719

3868. Transport of 1-Tridecanoylglycerophosphoethanolamine (C13:0 Pe) (MAR11614), EC 3.6.3.1
   ATP [cytosol] + H2O [cytosol] + 1-Tridecanoylglycerophosphoethanolamine (C13:0 Pe) [cytosol] -> ADP [cytosol] + H+ [cytosol] + Pi [cytosol] + 1-Tridecanoylglycerophosphoethanolamine (C13:0 Pe) [extracellular]
   Genes: ATP11A or ATP11C
   Evidence: PMID 25947375

3869. Transport of 1-Tridecanoylglycerophosphoethanolamine (C13:0 Pe), Vescicular (MAR11681), EC 3.6.3.44, 3.6.3.1
   1-Tridecanoylglycerophosphoethanolamine (C13:0 Pe) [extracellular] -> 1-Tridecanoylglycerophosphoethanolamine (C13:0 Pe) [cytosol]
   Evidence: PMID 10856719

3870. Transport of 1-Myristoylglycerophosphoethanolamine (C14:0 Pe) (MAR11615), EC 3.6.3.1
   ATP [cytosol] + H2O [cytosol] + 1-Myristoylglycerophosphoethanolamine (C14:0 Pe) [cytosol] -> ADP [cytosol] + H+ [cytosol] + Pi [cytosol] + 1-Myristoylglycerophosphoethanolamine (C14:0 Pe) [extracellular]
   Genes: ATP11A or ATP11C
   Evidence: PMID 25947375

3871. Transport of 1-Myristoylglycerophosphoethanolamine (C14:0 Pe), Vescicular (MAR11682), EC 3.6.3.44, 3.6.3.1
   1-Myristoylglycerophosphoethanolamine (C14:0 Pe) [extracellular] -> 1-Myristoylglycerophosphoethanolamine (C14:0 Pe) [cytosol]
   Evidence: PMID 10856719

3872. Transport of 1-Pentadecanoylglycerophosphoethanolamine (C15:0 Pe) (MAR11616), EC 3.6.3.1
   ATP [cytosol] + H2O [cytosol] + 1-Pentadecanoylglycerophosphoethanolamine (C15:0 Pe) [cytosol] -> ADP [cytosol] + H+ [cytosol] + Pi [cytosol] + 1-Pentadecanoylglycerophosphoethanolamine (C15:0 Pe) [extracellular]
   Genes: ATP11A or ATP11C
   Evidence: PMID 25947375

3873. Transport of 1-Pentadecanoylglycerophosphoethanolamine (C15:0 Pe), Vescicular (MAR11683), EC 3.6.3.44, 3.6.3.1
   1-Pentadecanoylglycerophosphoethanolamine (C15:0 Pe) [extracellular] -> 1-Pentadecanoylglycerophosphoethanolamine (C15:0 Pe) [cytosol]
   Evidence: PMID 10856719

3874. Transport of 1-Hexadecenoylglycerophosphoethanolamine (C16:1 Pe, Delta 9) (MAR11617), EC 3.6.3.1
   ATP [cytosol] + H2O [cytosol] + 1-Hexadecenoylglycerophosphoethanolamine (C16:1 Pe, Delta 9) [cytosol] -> ADP [cytosol] + H+ [cytosol] + Pi [cytosol] + 1-Hexadecenoylglycerophosphoethanolamine (C16:1 Pe, Delta 9) [extracellular]
   Genes: ATP11A or ATP11C
   Evidence: PMID 25947375

3875. Transport of 1-Hexadecenoylglycerophosphoethanolamine (C16:1 Pe, Delta 9), Vescicular (MAR11684), EC 3.6.3.44, 3.6.3.1
   1-Hexadecenoylglycerophosphoethanolamine (C16:1 Pe, Delta 9) [extracellular] -> 1-Hexadecenoylglycerophosphoethanolamine (C16:1 Pe, Delta 9) [cytosol]
   Evidence: PMID 10856719

3876. Transport of 1-Heptadecanoylglycerophosphoethanolamine (C17:0 Pe) (MAR11618), EC 3.6.3.1
   ATP [cytosol] + H2O [cytosol] + 1-Heptadecanoylglycerophosphoethanolamine (C17:0 Pe) [cytosol] -> ADP [cytosol] + H+ [cytosol] + Pi [cytosol] + 1-Heptadecanoylglycerophosphoethanolamine (C17:0 Pe) [extracellular]
   Genes: ATP11A or ATP11C
   Evidence: PMID 25947375

3877. Transport of 1-Heptadecanoylglycerophosphoethanolamine (C17:0 Pe), Vescicular (MAR11685), EC 3.6.3.44, 3.6.3.1
   1-Heptadecanoylglycerophosphoethanolamine (C17:0 Pe) [extracellular] -> 1-Heptadecanoylglycerophosphoethanolamine (C17:0 Pe) [cytosol]
   Evidence: PMID 10856719

3878. 1-Eicosatrienoylglycerophosphoethanolamine (Delta 11, 14, 17), Lpe (20:3) (MAR11619), EC 3.6.3.1
   ATP [cytosol] + H2O [cytosol] + 1-Eicosatrienoylglycerophosphoethanolamine (Delta 11, 14, 17), Lpe (20:3) [cytosol] -> ADP [cytosol] + H+ [cytosol] + Pi [cytosol] + 1-Eicosatrienoylglycerophosphoethanolamine (Delta 11, 14, 17), Lpe (20:3) [extracellular]
   Genes: ATP11A or ATP11C
   Evidence: PMID 25947375

3879. 1-Eicosatrienoylglycerophosphoethanolamine (Delta 11, 14, 17), Lpe (20:3), Vescicular (MAR11686), EC 3.6.3.44, 3.6.3.1
   1-Eicosatrienoylglycerophosphoethanolamine (Delta 11, 14, 17), Lpe (20:3) [extracellular] -> 1-Eicosatrienoylglycerophosphoethanolamine (Delta 11, 14, 17), Lpe (20:3) [cytosol]
   Evidence: PMID 10856719

3880. Transport of 1-Docosahexenoylglyceroethanolamine (Delta 4, 7, 10, 13, 16, 19), Lpe (22:6) (MAR11620), EC 3.6.3.1
   ATP [cytosol] + H2O [cytosol] + 1-Docosahexenoylglyceroethanolamine (Delta 4, 7, 10, 13, 16, 19), Lpe (22:6) [cytosol] -> ADP [cytosol] + H+ [cytosol] + Pi [cytosol] + 1-Docosahexenoylglyceroethanolamine (Delta 4, 7, 10, 13, 16, 19), Lpe (22:6) [extracellular]
   Genes: ATP11A or ATP11C
   Evidence: PMID 25947375

3881. Transport of 1-Docosahexenoylglyceroethanolamine (Delta 4, 7, 10, 13, 16, 19), Lpe (22:6), Vescicular (MAR11687), EC 3.6.3.44, 3.6.3.1
   1-Docosahexenoylglyceroethanolamine (Delta 4, 7, 10, 13, 16, 19), Lpe (22:6) [extracellular] -> 1-Docosahexenoylglyceroethanolamine (Delta 4, 7, 10, 13, 16, 19), Lpe (22:6) [cytosol]
   Evidence: PMID 10856719

3882. Transport of 2-Linoleoylglycerophosphoethanolamine (MAR11621), EC 3.6.3.1
   ATP [cytosol] + H2O [cytosol] + 2-Linoleoylglycerophosphoethanolamine [cytosol] -> ADP [cytosol] + H+ [cytosol] + Pi [cytosol] + 2-Linoleoylglycerophosphoethanolamine [extracellular]
   Genes: ATP11A or ATP11C
   Evidence: PMID 25947375

3883. Transport of 2-Linoleoylglycerophosphoethanolamine, Vescicular (MAR11688), EC 3.6.3.44, 3.6.3.1
   2-Linoleoylglycerophosphoethanolamine [extracellular] -> 2-Linoleoylglycerophosphoethanolamine [cytosol]
   Evidence: PMID 10856719

3884. Transport of 1-Arachidonoyl-Sn-Glycero-3-Phosphoethanolamine (MAR11622), EC 3.6.3.1
   ATP [cytosol] + H2O [cytosol] + 1-Arachidonoyl-Sn-Glycero-3-Phosphoethanolamine [cytosol] -> ADP [cytosol] + H+ [cytosol] + Pi [cytosol] + 1-Arachidonoyl-Sn-Glycero-3-Phosphoethanolamine [extracellular]
   Genes: ATP11A or ATP11C
   Evidence: PMID 25947375

3885. Transport of 1-Arachidonoyl-Sn-Glycero-3-Phosphoethanolamine, Vescicular (MAR11689), EC 3.6.3.44, 3.6.3.1
   1-Arachidonoyl-Sn-Glycero-3-Phosphoethanolamine [extracellular] -> 1-Arachidonoyl-Sn-Glycero-3-Phosphoethanolamine [cytosol]
   Evidence: PMID 10856719

3886. Transport of 1-Dihomo-Linolenoylglycerophosphoethanolamine (20:3, Delta 8, 11, 14) (MAR11623), EC 3.6.3.1
   ATP [cytosol] + H2O [cytosol] + 1-Dihomo-Linolenoylglycerophosphoethanolamine (20:3, Delta 8, 11, 14) [cytosol] -> ADP [cytosol] + H+ [cytosol] + Pi [cytosol] + 1-Dihomo-Linolenoylglycerophosphoethanolamine (20:3, Delta 8, 11, 14) [extracellular]
   Genes: ATP11A or ATP11C
   Evidence: PMID 25947375

3887. Transport of 1-Dihomo-Linolenoylglycerophosphoethanolamine (20:3, Delta 8, 11, 14), Vescicular (MAR11690), EC 3.6.3.44, 3.6.3.1
   1-Dihomo-Linolenoylglycerophosphoethanolamine (20:3, Delta 8, 11, 14) [extracellular] -> 1-Dihomo-Linolenoylglycerophosphoethanolamine (20:3, Delta 8, 11, 14) [cytosol]
   Evidence: PMID 10856719

3888. Transport of 1-Linoleoylglycerophosphoethanolamine (Delta 9, 12) (MAR11624), EC 3.6.3.1
   ATP [cytosol] + H2O [cytosol] + 1-Linoleoylglycerophosphoethanolamine (Delta 9,12) [cytosol] -> ADP [cytosol] + H+ [cytosol] + Pi [cytosol] + 1-Linoleoylglycerophosphoethanolamine (Delta 9,12) [extracellular]
   Genes: ATP11A or ATP11C
   Evidence: PMID 25947375

3889. Transport of 1-Linoleoylglycerophosphoethanolamine (Delta 9, 12), Vescicular (MAR11691), EC 3.6.3.44, 3.6.3.1
   1-Linoleoylglycerophosphoethanolamine (Delta 9,12) [extracellular] -> 1-Linoleoylglycerophosphoethanolamine (Delta 9,12) [cytosol]
   Evidence: PMID 10856719

3890. Transport of 1-Palmitoylglycerophosphoethanolamine (MAR11625), EC 3.6.3.1
   ATP [cytosol] + H2O [cytosol] + 1-Palmitoylglycerophosphoethanolamine [cytosol] -> ADP [cytosol] + H+ [cytosol] + Pi [cytosol] + 1-Palmitoylglycerophosphoethanolamine [extracellular]
   Genes: ATP11A or ATP11C
   Evidence: PMID 25947375

3891. Transport of 1-Palmitoylglycerophosphoethanolamine, Vescicular (MAR11693), EC 3.6.3.1
   1-Palmitoylglycerophosphoethanolamine [extracellular] -> 1-Palmitoylglycerophosphoethanolamine [cytosol]
   Evidence: PMID 10856719

3892. Transport of 1-Oleoylglycerophosphoethanolamine (Delta 9) (MAR11626), EC 3.6.3.1
   ATP [cytosol] + H2O [cytosol] + 1-Oleoylglycerophosphoethanolamine (Delta 9) [cytosol] -> ADP [cytosol] + H+ [cytosol] + Pi [cytosol] + 1-Oleoylglycerophosphoethanolamine (Delta 9) [extracellular]
   Genes: ATP11A or ATP11C
   Evidence: PMID 25947375

3893. Transport of 1-Oleoylglycerophosphoethanolamine (Delta 9), Vescicular (MAR11692), EC 3.6.3.1
   1-Oleoylglycerophosphoethanolamine (Delta 9) [extracellular] -> 1-Oleoylglycerophosphoethanolamine (Delta 9) [cytosol]
   Evidence: PMID 10856719

3894. Transport of 1-Palmitoylglycerophosphocholine (MAR11627), EC 3.6.3.44, 3.6.3.1
   ATP [cytosol] + H2O [cytosol] + 1-Palmitoylglycerophosphocholine [cytosol] -> ADP [cytosol] + H+ [cytosol] + Pi [cytosol] + 1-Palmitoylglycerophosphocholine [extracellular]
   Genes: ABCB4 or ATP8B1 or ATP8B2 or ABCA1 or ATP10A
   Evidence: PMID 9070263, 11355874, 25947375 Closed in the default model.

3895. Transport of 1-Palmitoylglycerophosphocholine, Vescicular (MAR11677), EC 3.6.3.44, 3.6.3.1
   1-Palmitoylglycerophosphocholine [extracellular] -> 1-Palmitoylglycerophosphocholine [cytosol]
   Evidence: PMID 10856719 Closed in the default model.

3896. Transport of 1-Stearoylglycerophosphoethanolamine (MAR11628), EC 3.6.3.1
   ATP [cytosol] + H2O [cytosol] + 1-Stearoylglycerophosphoethanolamine [cytosol] -> ADP [cytosol] + H+ [cytosol] + Pi [cytosol] + 1-Stearoylglycerophosphoethanolamine [extracellular]
   Genes: ATP11A or ATP11C
   Evidence: PMID 25947375

3897. Transport of 1-Stearoylglycerophosphoethanolamine, Vescicular (MAR11694), EC 3.6.3.1
   1-Stearoylglycerophosphoethanolamine [extracellular] -> 1-Stearoylglycerophosphoethanolamine [cytosol]
   Evidence: PMID 10856719

3898. Transport of Sphingomyelin (D18:0/24:1) (MAR11630)
   Sm (D18:0/24:1), Sphingomyelin [cytosol] -> Sm (D18:0/24:1), Sphingomyelin [extracellular] Closed in the default model.

3899. Transport of Sphingomyelin (D18:0/24:1) Vescicular Transport (MAR11697), EC 3.6.3.1
   Sm (D18:0/24:1), Sphingomyelin [extracellular] -> Sm (D18:0/24:1), Sphingomyelin [cytosol]
   Evidence: PMID 11581500, 10856719

3900. Transport of Sphingomyelin (D18:0/24:1), Active Transport (MAR11696), EC 3.6.3.44
   ATP [cytosol] + H2O [cytosol] + Sm (D18:0/24:1), Sphingomyelin [cytosol] -> ADP [cytosol] + H+ [cytosol] + Pi [cytosol] + Sm (D18:0/24:1), Sphingomyelin [extracellular]
   Genes: ABCB1 or ABCC1

3901. Transport of Sphingomyelin (D18:1/14:0) (MAR11631)
   Sm (D18:1/14:0), Sphingomyelin [cytosol] -> Sm (D18:1/14:0), Sphingomyelin [extracellular] Closed in the default model.

3902. Transport of Sphingomyelin (D18:1/14:0), Vescicular Transport (MAR11699), EC 3.6.3.1
   Sm (D18:1/14:0), Sphingomyelin [extracellular] -> Sm (D18:1/14:0), Sphingomyelin [cytosol]
   Evidence: PMID 11581500, 10856719

3903. Transport of Sphingomyelin (D18:1/14:0), Active Transport (MAR11698), EC 3.6.3.44
   ATP [cytosol] + H2O [cytosol] + Sm (D18:1/14:0), Sphingomyelin [cytosol] -> ADP [cytosol] + H+ [cytosol] + Pi [cytosol] + Sm (D18:1/14:0), Sphingomyelin [extracellular]
   Genes: ABCB1 or ABCC1

3904. Transport of Sphingomyelin (D18:1/15:0) (MAR11632)
   Sm (D18:1/15:0), Sphingomyelin [cytosol] -> Sm (D18:1/15:0), Sphingomyelin [extracellular] Closed in the default model.

3905. Transport of Sphingomyelin (D18:1/15:0), Vescicular Transport (MAR11701), EC 3.6.3.1
   Sm (D18:1/15:0), Sphingomyelin [extracellular] -> Sm (D18:1/15:0), Sphingomyelin [cytosol]
   Evidence: PMID 11581500, 10856719

3906. Transport of Sphingomyelin (D18:1/15:0), Active Transport (MAR11700), EC 3.6.3.44
   ATP [cytosol] + H2O [cytosol] + Sm (D18:1/15:0), Sphingomyelin [cytosol] -> ADP [cytosol] + H+ [cytosol] + Pi [cytosol] + Sm (D18:1/15:0), Sphingomyelin [extracellular]
   Genes: ABCB1 or ABCC1

3907. Transport of Sphingomyelin (D18:1/16:0) (MAR11633)
   Sm (D18:1/16:0), Sphingomyelin [cytosol] -> Sm (D18:1/16:0), Sphingomyelin [extracellular] Closed in the default model.

3908. Transport of Sphingomyelin (D18:1/16:0), Vescicular Transport (MAR11703), EC 3.6.3.1
   Sm (D18:1/16:0), Sphingomyelin [extracellular] -> Sm (D18:1/16:0), Sphingomyelin [cytosol]
   Evidence: PMID 11581500, 10856719

3909. Transport of Sphingomyelin (D18:1/16:0), Active Transport (MAR11702), EC 3.6.3.44
   ATP [cytosol] + H2O [cytosol] + Sm (D18:1/16:0), Sphingomyelin [cytosol] -> ADP [cytosol] + H+ [cytosol] + Pi [cytosol] + Sm (D18:1/16:0), Sphingomyelin [extracellular]
   Genes: ABCB1 or ABCC1

3910. Transport of Sphingomyelin (D18:1/16:1) (MAR11634)
   Sm (D18:1/16:1), Sphingomyelin [cytosol] -> Sm (D18:1/16:1), Sphingomyelin [extracellular] Closed in the default model.

3911. Transport of Sphingomyelin (D18:1/16:1), Vescicular Transport (MAR11705), EC 3.6.3.1
   Sm (D18:1/16:1), Sphingomyelin [extracellular] -> Sm (D18:1/16:1), Sphingomyelin [cytosol]
   Evidence: PMID 11581500, 10856719

3912. Transport of Sphingomyelin (D18:1/16:1), Active Transport (MAR11704), EC 3.6.3.44
   ATP [cytosol] + H2O [cytosol] + Sm (D18:1/16:1), Sphingomyelin [cytosol] -> ADP [cytosol] + H+ [cytosol] + Pi [cytosol] + Sm (D18:1/16:1), Sphingomyelin [extracellular]
   Genes: ABCB1 or ABCC1

3913. Transport of Sphingomyelin (D18:1/17:0) (MAR11635), EC 2.3.1.13
   Sm (D18:1/17:0), Sphingomyelin [cytosol] -> Sm (D18:1/17:0), Sphingomyelin [extracellular] Closed in the default model.

3914. Transport of Sphingomyelin (D18:1/17:0), Vescicular (MAR11707), EC 3.6.3.1
   Sm (D18:1/17:0), Sphingomyelin [extracellular] -> Sm (D18:1/17:0), Sphingomyelin [cytosol]
   Evidence: PMID 11581500, 10856719

3915. Transport of Sphingomyelin (D18:1/17:0), Active (MAR11706), EC 3.6.3.44
   ATP [cytosol] + H2O [cytosol] + Sm (D18:1/17:0), Sphingomyelin [cytosol] -> ADP [cytosol] + H+ [cytosol] + Pi [cytosol] + Sm (D18:1/17:0), Sphingomyelin [extracellular]
   Genes: ABCB1 or ABCC1